Geraniol degradation in Yersinia enterocolitica subsp palearctica PhRBD Ye1
Subsystem of AGORA2 Yersinia enterocolitica subsp palearctica PhRBD Ye1, a genome-scale metabolic model of Yersinia enterocolitica subsp palearctica PhRBD Ye1, version 2.01. It holds 4 reactions and 9 genes.

1. geranyl-diphosphate diphosphate-lyase [(3R)-linalool-forming]
   Geranyl diphosphate + H2O ⇌ (3R)-Linalool + Diphosphate  (cytosol)
   Genes: IOK_RS11895 or WP_005160079.1

2. geranial:NAD+ oxidoreductase
   H2O + NAD+ + trans-Citral ⇌ Geranic acid + 2 H+ + NADH  (cytosol)
   Genes: WP_005157470.1 or WP_005158505.1 or IOK_RS16425

3. 3-hydroxy-5-methylhex-4-enoyl-CoA:NAD+ oxidoreductase
   3-Hydroxy-5-methylhex-4-enoyl-CoA + NAD+ ⇌ 5-Methyl-3-oxo-4-hexenoyl-CoA + H+ + NADH  (cytosol)
   Genes: IOK_RS14560 or IOK_RS02215

4. 3-hydroxy-3-(4-methylpent-3-en-1-yl)glutaryl-CoA acetate-lyase
   3-Hydroxy-3-(4-methylpent-3-en-1-yl)glutaryl-CoA ⇌ 7-Methyl-3-oxo-6-octenoyl-CoA + Acetate  (cytosol)
   Genes: IOK_RS03680 or WP_005164889.1

Genes: IOK_RS11895, WP_005160079.1, WP_005157470.1, WP_005158505.1, IOK_RS16425, IOK_RS14560, IOK_RS02215, IOK_RS03680, WP_005164889.1